One subsystem of Path2Models BMID000000141991, a genome-scale metabolic model of Bacillus cereus (strain B4264): 5 reactions and 2 genes.
The model assigns no subsystems; reactions are grouped by the KEGG pathway of their KEGG reaction, so a group may be only a fragment of its pathway. Arrows are two-way because the pipeline did not curate directions.

- Bis(4-hydroxyphenyl)methane ⇌ Bis(4-hydroxyphenyl)methanol in the intracellular. R09102 (EC 1.14.-.-), encoded by BCB4264_A2651.
- 4,4'-Dihydroxybenzophenone ⇌ 4-Hydroxyphenyl-4-hydroxybenzoate in the intracellular. R09104 (EC 1.14.-.-), encoded by BCB4264_A2651.
- H2O + 1,2-bis(4-hydroxyphenyl)propan-2-ol + NAD(+) ⇌ H(+) + NADH(2-) + bisphenol A + dioxygen in the intracellular. R06883 (EC 1.14.-.-), encoded by BCB4264_A2651.
- H2O + 2,3-Bis(4-hydroxyphenyl)-1,2-propanediol + NAD(+) ⇌ H(+) + NADH(2-) + 2,2-bis(4-hydroxyphenyl)-1-propanol + dioxygen in the intracellular. R06888 (EC 1.14.-.-), encoded by BCB4264_A2651.
- H(+) + NADH(2-) + 4'-hydroxyacetophenone ⇌ 4-(1-hydroxyethyl)phenol + NAD(+) in the intracellular. R06891 (EC 1.1.1.-), encoded by BCB4264_A3819.

Subsystem: Bisphenol degradation